One subsystem of The Consensus Genome-Scale Metabolic Model of Yeast (hongzhonglu/digital_cell_course), a genome-scale metabolic model of Saccharomyces cerevisiae S288C: 9 reactions and 22 genes.

1. 1,3-beta-glucan synthase, EC 2.4.1.34
   UDP-D-glucose [cytoplasm] => (1->3)-beta-D-glucan [cell envelope] + H+ [cytoplasm] + UDP [cytoplasm]
   Genes: (RHO1 [YPR165W] and FKS1 [YLR342W]) or (RHO1 [YPR165W] and GSC2 [YGR032W]) or (RHO1 [YPR165W] and FKS3 [YMR306W])
   Evidence: PMID 7649185
   KEGG R03118; MetaNetX MNXR143499
   Note: MetaNetX ID curated (PR #220)

2. 1,6-beta-glucan synthase
   UDP-D-glucose [cytoplasm] => (1->6)-beta-D-glucan [cell envelope] + H+ [cytoplasm] + UDP [cytoplasm]
   Genes: SKN1 [YGR143W] or KRE6 [YPR159W]
   Evidence: PMID 8321211

3. alpha,alpha-trehalase, EC 3.2.1.28
   H2O + trehalose => 2 D-glucose  (vacuole)
   Genes: ATH1 [YPR026W] or NTH2 [YBR001C]
   KEGG R00010; MetaNetX MNXR95163

4. alpha,alpha-trehalose-phosphate synthase (UDP-forming), EC 2.4.1.15, 3.1.3.12
   D-glucose 6-phosphate + UDP-D-glucose => alpha,alpha-trehalose 6-phosphate + H+ + UDP  (cytoplasm)
   Genes: (TPS1 [YBR126C] and TPS2 [YDR074W] and TSL1 [YML100W]) or (TPS1 [YBR126C] and TPS2 [YDR074W] and TPS3 [YMR261C])
   Evidence: PMID 21623372
   KEGG R00836; MetaNetX MNXR143415
   Note: MetaNetX ID curated (PR #220)

5. trehalose-phosphatase, EC 2.4.1.15, 3.1.3.12
   alpha,alpha-trehalose 6-phosphate + H2O => phosphate + trehalose  (cytoplasm)
   Genes: (TPS1 [YBR126C] and TPS2 [YDR074W] and TSL1 [YML100W]) or (TPS1 [YBR126C] and TPS2 [YDR074W] and TPS3 [YMR261C])
   Evidence: PMID 21623372
   KEGG R02778; MetaNetX MNXR104926

6. exo-1,3-beta-glucan glucohydrase, EC 3.2.1.58, 3.2.1.6
   (1->3)-beta-D-glucan + H2O => D-glucose  (extracellular)
   Genes: EXG2 [YDR261C] or BGL2 [YGR282C] or EXG1 [YLR300W] or DSE4 [YNR067C] or SPR1 [YOR190W]
   Evidence: PMID 8458852
   KEGG R00308; MetaNetX MNXR106465

7. glycogen (starch) synthase, EC 2.4.1.11, 2.4.1.186
   UDP-D-glucose => glycogen + H+ + UDP  (cytoplasm)
   Genes: (GSY1 [YFR015C] and GLG2 [YJL137C]) or (GSY1 [YFR015C] and GLG1 [YKR058W]) or (GLG2 [YJL137C] and GSY2 [YLR258W]) or (GLG1 [YKR058W] and GSY2 [YLR258W])
   Evidence: PMID 8900126
   MetaNetX MNXR143136
   Note: MetaNetX ID curated (PR #220) | model.S(610,399) curated (PR #222)

8. sucrose hydrolyzing enzyme, EC 3.2.1.26
   H2O + sucrose => D-fructose + D-glucose  (extracellular)
   Genes: SUC2 [YIL162W]
   KEGG R00801; MetaNetX MNXR104638

9. alpha-glucosidase, EC 3.2.1.20
   H2O + 6-O-alpha-D-glucopyranosyl-D-fructofuranose => D-fructose + D-glucose  (cytoplasm)
   MetaNetX MNXR130717
   Note: added after the Biolog update (PR #149); sabiork:11700;6-O-alpha-D-glucopyranosyl-D-fructofuranose_C Source

Genes: RHO1, FKS1, GSC2, FKS3, SKN1, KRE6, ATH1, NTH2, TPS1, TPS2, TSL1, TPS3, EXG2, BGL2, EXG1, DSE4, SPR1, GSY1, GLG2, GLG1, GSY2, SUC2

Subsystem: Starch and sucrose metabolism